One subsystem of SRR9274796.asm1 (Gibbons-Lab/2021_microbiome_course_data), a genome-scale metabolic model of an organism or community that the file does not name: 8 reactions and 3 genes.
The model file names no subsystems; reactions are grouped by the subsystem or pathway that their identifiers have in BiGG, VMH, KEGG or MetaCyc, so a group may be only a fragment of its pathway.

1. HMEDS
   2-C-methyl-D-erythritol 2,4-cyclodiphosphate + 2 Reduced ferredoxin → 2 Oxidized ferredoxin + H2O + Hmbpp c  (cytosol)
   Genes: k141_17_54

2. HMEDR
   2 H+ + Hmbpp c + NADH → H2O + Isopentenyl diphosphate + NAD+  (cytosol)
   Genes: k141_72_63

3. DCPDPS
   Farnesyl diphosphate + 7 Isopentenyl diphosphate → (E,E,E,E,E,E,E,Z,Z) Decaprenyl diphosphate + 7 Diphosphate  (cytosol)
   MetaNetX MNXR97190

4. UDPDPS2
   (E,E,E,E,E,E,E,Z,Z) Decaprenyl diphosphate + Isopentenyl diphosphate + H+ → Diphosphate + Undecaprenyl diphosphate  (cytosol)
   Genes: k141_17_57
   MetaNetX MNXR105053

5. Decaprenyl synthase, EC 2.5.1.91
   Farnesyl diphosphate + 7 Isopentenyl diphosphate → All trans Decaprenyl diphosphate + 7 Diphosphate  (cytosol)
   Genes: k141_17_57
   Rhea 27802, 27803; KEGG R09249; MetaNetX MNXR97778

6. Undecaprenyl-diphosphate synthase
   All trans Decaprenyl diphosphate + Isopentenyl diphosphate + H+ → Diphosphate + Undecaprenyl diphosphate  (cytosol)
   Genes: k141_17_57
   MetaNetX MNXR105052

7. IPDPUDCT
   Geranylgeranyl diphosphate + 7 Isopentenyl diphosphate + H+ → 7 Diphosphate + Undecaprenyl diphosphate  (cytosol)
   Genes: k141_17_57

8. 2C-methyl-D-erythritol 2,4 cyclodiphosphate dehydratase
   2-C-methyl-D-erythritol 2,4-cyclodiphosphate + H+ → 1-hydroxy-2-methyl-2-(E)-butenyl 4-diphosphate + H2O  (cytosol)
   Genes: k141_17_54
   MetaNetX MNXR101447

Genes: k141_17_57, k141_72_63, k141_17_54

Subsystem: Polyprenyl Metabolism